One subsystem of W293_S158.asm1 (Gibbons-Lab/2023_cdiff_venturelli), a genome-scale metabolic model of an organism or community that the file does not name: 32 reactions and 2 genes.
The model file names no subsystems; reactions are grouped by the subsystem or pathway that their identifiers have in BiGG, VMH, KEGG or MetaCyc, so a group may be only a fragment of its pathway.

1. 2-acyl-glycerophospho-ethanolamine acyltransferase (n-C12:0)
   2-Acyl-sn-glycero-3-phosphoethanolamine (n-C12:0) + ATP + Dodecanoate (n-C12:0) -> AMP + Phosphatidylethanolamine (didodecanoyl, n-C12:0) + Diphosphate  (cytosol)

2. 2-acyl-glycerophospho-glycerol acyltransferase (n-C12:0)
   2-Acyl-sn-glycero-3-phosphoglycerol (n-C12:0) + ATP + Dodecanoate (n-C12:0) -> AMP + Phosphatidylglycerol (didodecanoyl, n-C12:0) + Diphosphate  (cytosol)

3. 2-acyl-glycerophospho-glycerol acyltransferase (n-C14:0)
   2-Acyl-sn-glycero-3-phosphoglycerol (n-C14:0) + ATP + Tetradecanoate (n-C14:0) -> AMP + Phosphatidylglycerol (ditetradecanoyl, n-C14:0) + Diphosphate  (cytosol)

4. 2-acyl-glycerophospho-glycerol acyltransferase (n-C14:1)
   2-Acyl-sn-glycero-3-phosphoglycerol (n-C14:1) + ATP + Tetradecenoate (n-C14:1) -> AMP + Phosphatidylglycerol (ditetradec-7-enoyl, n-C14:1) + Diphosphate  (cytosol)

5. 2-acyl-glycerophospho-glycerol acyltransferase (n-C16:0)
   2-Acyl-sn-glycero-3-phosphoglycerol (n-C16:0) + ATP + Hexadecanoate (n-C16:0) -> AMP + Phosphatidylglycerol (dihexadecanoyl, n-C16:0) + Diphosphate  (cytosol)

6. 2-acyl-glycerophospho-glycerol acyltransferase (n-C16:1)
   2-Acyl-sn-glycero-3-phosphoglycerol (n-C16:1) + ATP + Hexadecenoate (n-C16:1) -> AMP + Phosphatidylglycerol (dihexadec-9-enoyl, n-C16:1) + Diphosphate  (cytosol)

7. 2-acyl-glycerophospho-glycerol acyltransferase (n-C18:0)
   2-Acyl-sn-glycero-3-phosphoglycerol (n-C18:0) + ATP + Octadecanoate (n-C18:0) -> AMP + Phosphatidylglycerol (dioctadecanoyl, n-C18:0) + Diphosphate  (cytosol)

8. 2-acyl-glycerophospho-glycerol acyltransferase (n-C18:1)
   2-Acyl-sn-glycero-3-phosphoglycerol (n-C18:1) + ATP + Octadecenoate (n-C18:1) -> AMP + Phosphatidylglycerol (dioctadec-11-enoyl, n-C18:1) + Diphosphate  (cytosol)

9. Diacylglycerol kinase (n-C12:0)
   1,2-Diacyl-sn-glycerol (didodecanoyl, n-C12:0) + ATP -> ADP + H+ + 1,2-didodecanoyl-sn-glycerol 3-phosphate  (cytosol)

10. CDP-diacylglycerol synthetase (n-C12:0), EC 2.7.7.41
   CTP + H+ + 1,2-didodecanoyl-sn-glycerol 3-phosphate -> CDP-1,2-didodecanoylglycerol + Diphosphate  (cytosol)
   Genes: W293_S158_k141_81_167

11. CDP-Diacylglycerol pyrophostatase (n-C12:0), EC 3.6.1.26
   CDP-1,2-didodecanoylglycerol + H2O -> CMP + 2 H+ + 1,2-didodecanoyl-sn-glycerol 3-phosphate  (cytosol)

12. Diacylglycerol kinase (n-C14:1)
   1,2-Diacyl-sn-glycerol (ditetradec-7-enoyl, n-C14:1) + ATP -> ADP + H+ + 1,2-ditetradec-7-enoyl-sn-glycerol 3-phosphate  (cytosol)

13. Glycerophosphodiester phosphodiesterase (Glycerophosphoethanolamine), EC 3.1.4.2, 3.1.4.46
   Sn-Glycero-3-phosphoethanolamine + H2O -> Ethanolamine + Glycerol 3-phosphate + H+  (cytosol)
   Genes: W293_S158_k141_81_76

14. Glycerophosphodiester phosphodiesterase (Glycerophosphoglycerol), EC 3.1.4.46
   Glycerophosphoglycerol + H2O -> Glycerol 3-phosphate + Glycerol + H+  (cytosol)
   Genes: W293_S158_k141_81_76

15. Phosphatidate phosphatase (periplasmic, n-C12:0)
   H2O + 1,2-didodecanoyl-sn-glycerol 3-phosphate -> 1,2-Diacyl-sn-glycerol (didodecanoyl, n-C12:0) + Phosphate  (periplasm)

16. Phosphatidate phosphatase (periplasmic, n-C14:1)
   H2O + 1,2-ditetradec-7-enoyl-sn-glycerol 3-phosphate -> 1,2-Diacyl-sn-glycerol (ditetradec-7-enoyl, n-C14:1) + Phosphate  (periplasm)

17. Phospholipase A1 (phosphatidylethanolamine, n-C12:0) (periplasm)
   H2O + Phosphatidylethanolamine (didodecanoyl, n-C12:0) -> 2-Acyl-sn-glycero-3-phosphoethanolamine (n-C12:0) + Dodecanoate (n-C12:0) + H+  (periplasm)

18. Phospholipase A1 (phosphatidylglycerol, n-C12:0) (periplasm)
   H2O + Phosphatidylglycerol (didodecanoyl, n-C12:0) -> 2-Acyl-sn-glycero-3-phosphoglycerol (n-C12:0) + Dodecanoate (n-C12:0) + H+  (periplasm)

19. Phospholipase A1 (phosphatidylglycerol, n-C14:0) (periplasm)
   H2O + Phosphatidylglycerol (ditetradecanoyl, n-C14:0) -> 2-Acyl-sn-glycero-3-phosphoglycerol (n-C14:0) + H+ + Tetradecanoate (n-C14:0)  (periplasm)

20. Phospholipase A1 (phosphatidylglycerol, n-C14:1) (periplasm)
   H2O + Phosphatidylglycerol (ditetradec-7-enoyl, n-C14:1) -> 2-Acyl-sn-glycero-3-phosphoglycerol (n-C14:1) + H+ + Tetradecenoate (n-C14:1)  (periplasm)

21. Phospholipase A1 (phosphatidylglycerol, n-C16:0) (periplasm)
   H2O + Phosphatidylglycerol (dihexadecanoyl, n-C16:0) -> 2-Acyl-sn-glycero-3-phosphoglycerol (n-C16:0) + H+ + Hexadecanoate (n-C16:0)  (periplasm)

22. Phospholipase A1 (phosphatidylglycerol, n-C16:1) (periplasm)
   H2O + Phosphatidylglycerol (dihexadec-9-enoyl, n-C16:1) -> 2-Acyl-sn-glycero-3-phosphoglycerol (n-C16:1) + H+ + Hexadecenoate (n-C16:1)  (periplasm)

23. Phospholipase A1 (phosphatidylglycerol, n-C18:0) (periplasm)
   H2O + Phosphatidylglycerol (dioctadecanoyl, n-C18:0) -> 2-Acyl-sn-glycero-3-phosphoglycerol (n-C18:0) + H+ + Octadecanoate (n-C18:0)  (periplasm)

24. Phospholipase A1 (phosphatidylglycerol, n-C18:1) (periplasm)
   H2O + Phosphatidylglycerol (dioctadec-11-enoyl, n-C18:1) -> 2-Acyl-sn-glycero-3-phosphoglycerol (n-C18:1) + H+ + Octadecenoate (n-C18:1)  (periplasm)

25. CDP-Diacylglycerol pyrophostatase (n-C14:0), EC 3.6.1.26
   CDP-1,2-ditetradecanoylglycerol + H2O -> CMP + 2 H+ + 1,2-ditetradecanoyl-sn-glycerol 3-phosphate  (cytosol)

26. CDP-diacylglycerol synthetase (n-C14:0), EC 2.7.7.41
   CTP + H+ + 1,2-ditetradecanoyl-sn-glycerol 3-phosphate -> CDP-1,2-ditetradecanoylglycerol + Diphosphate  (cytosol)
   Genes: W293_S158_k141_81_167

27. CDP-Diacylglycerol pyrophostatase (n-C16:0), EC 3.6.1.26
   CDP-1,2-dihexadecanoylglycerol + H2O -> CMP + 2 H+ + 1,2-dihexadecanoyl-sn-glycerol 3-phosphate  (cytosol)

28. CDP-diacylglycerol synthetase (n-C16:0), EC 2.7.7.41
   CTP + H+ + 1,2-dihexadecanoyl-sn-glycerol 3-phosphate -> CDP-1,2-dihexadecanoylglycerol + Diphosphate  (cytosol)
   Genes: W293_S158_k141_81_167

29. CDP-Diacylglycerol pyrophostatase (n-C18:0), EC 3.6.1.26
   CDP-1,2-dioctadecanoylglycerol + H2O -> CMP + 2 H+ + 1,2-dioctadecanoyl-sn-glycerol 3-phosphate  (cytosol)

30. CDP-diacylglycerol synthetase (n-C18:0), EC 2.7.7.41
   CTP + H+ + 1,2-dioctadecanoyl-sn-glycerol 3-phosphate -> CDP-1,2-dioctadecanoylglycerol + Diphosphate  (cytosol)
   Genes: W293_S158_k141_81_167

31. CDP-Diacylglycerol pyrophostatase (n-C18:1), EC 3.6.1.26
   CDP-1,2-dioctadec-11-enoylglycerol + H2O -> CMP + 2 H+ + 1,2-dioctadec-11-enoyl-sn-glycerol 3-phosphate  (cytosol)

32. CDP-diacylglycerol synthetase (n-C18:1), EC 2.7.7.41
   CTP + H+ + 1,2-dioctadec-11-enoyl-sn-glycerol 3-phosphate -> CDP-1,2-dioctadec-11-enoylglycerol + Diphosphate  (cytosol)
   Genes: W293_S158_k141_81_167

Subsystem: Glycerophospholipid metabolism